De Novo Triacylglycerol Biosynthesis TG(10:0/i-12:0/i-18:0) (SMP0032085, PW032984)

Organism: Homo sapiens
Category: Metabolic

Steps
1. NADH + Dihydroxyacetone phosphate + Hydrogen Ion => NAD + Glycerol 3-phosphate; catalysed by Glycerol-3-phosphate dehydrogenase [NAD(+)], cytoplasmic (GPD1)
2. Decanoyl-CoA + Glycerol 3-phosphate => Coenzyme A + LPA(10:0/0:0); catalysed by Glycerol-3-phosphate acyltransferase 1, mitochondrial (GPAM)
3. Isododecanoyl-CoA + LPA(10:0/0:0) => Coenzyme A + PA(10:0/i-12:0); catalysed by 1-acyl-sn-glycerol-3-phosphate acyltransferase alpha (AGPAT1)
4. Water + PA(10:0/i-12:0) => DG(10:0/i-12:0/0:0) + Phosphate; catalysed by Phosphatidate phosphatase LPIN1 (LPIN1)
5. DG(10:0/i-12:0/0:0) + Isooctadecanoyl-CoA => Coenzyme A + TG(10:0/i-12:0/i-18:0); catalysed by Diacylglycerol O-acyltransferase 1 (DGAT1)

Linked pathways
Glycolysis via Dihydroxyacetone phosphate

Proteins
Glycerol-3-phosphate acyltransferase 1, mitochondrial (GPAM, Q9HCL2); Glycerol-3-phosphate dehydrogenase [NAD(+)], cytoplasmic (GPD1, P21695); 1-acyl-sn-glycerol-3-phosphate acyltransferase alpha (AGPAT1, Q99943); Diacylglycerol O-acyltransferase 1 (DGAT1, O75907); Phosphatidate phosphatase LPIN1 (LPIN1, Q14693)

Metabolites
Coenzyme A; DG(10:0/i-12:0/0:0); Decanoyl-CoA; Dihydroxyacetone phosphate; Glycerol 3-phosphate; Hydrogen Ion; Isododecanoyl-CoA; Isooctadecanoyl-CoA; LPA(10:0/0:0); NAD; NADH; PA(10:0/i-12:0); Phosphate; TG(10:0/i-12:0/i-18:0); Water

Description
A triglyceride (TG, triacylglycerol, TAG, or triacylglyceride) is an ester derived from glycerol and three fatty acids. Triglycerides are the main constituents of body fat in humans and other animals, as well as vegetable fat. They are also present in the blood to enable the bidirectional transference of adipose fat and blood glucose from the liver, and are a major component of human skin oils. (Wikipedia) De novo biosynthesis of triglycerides is also known as the phosphatidic acid pathway, and it is mainly associated with the liver and adipose tissue. All membrane-localized enzymes are coloured dark green in the image. First, dihydroxyacetone phosphate (or glycerone phosphate) from glycolysis is used by the cytosolic enzyme glycerol-3-phosphate dehydrogenase [NAD(+)] to synthesize sn-glycerol 3-phosphate. Second, the mitochondrial outer membrane enzyme glycerol-3-phosphate acyltransferase esterifies an acyl-group to the sn-1 position of sn-glycerol 3-phosphate to form 1-acyl-sn-glycerol 3-phosphate (lysophosphatidic acid or LPA). The next three steps are localized to the endoplasmic reticulum membrane. The enzyme 1-acyl-sn-glycerol-3-phosphate acyltransferase converts LPA into phosphatidic acid (1,2-diacyl-sn-glycerol 3-phosphate) by esterifying an acyl-group to the sn-2 position of the glycerol backbone. Next, magnesium-dependent phosphatidate phosphatase catalyzes the conversion of phosphatidic acid into diacylglycerol. Last, the enzyme diacylglycerol O-acyltransferase synthesizes triacylglycerol from diacylglycerol and a fatty acyl-CoA.

References
PMID 18238778, PMID 21873652, PMID 16214399, PMID 8944226, PMID 24549054, PMID 7772607, PMID 14702039, PMID 17974005